One subsystem of KBase model GCF_000215085.1, a genome-scale metabolic model of Desulforamulus ruminis DSM 2154: 36 reactions and 29 genes.
The model file names no subsystems; reactions are grouped by the subsystem or pathway that their identifiers have in BiGG, VMH, KEGG or MetaCyc, so a group may be only a fragment of its pathway.

1. ATP:CMP phosphotransferase, EC 2.7.4.14, 2.7.4.25
   ATP + CMP + H+ ⇌ ADP + CDP  (cytosol)
   Genes: DESRU_RS14945
   KEGG R00512

2. ATP:CDP phosphotransferase, EC 2.7.4.6
   ATP + CDP ⇌ ADP + CTP  (cytosol)
   Genes: DESRU_RS01020
   KEGG R00570

3. 2'-Deoxyuridine 5'-triphosphate:oxydized-thioredoxin 2'-oxidoreductase, EC 1.17.4.2
   CTP + trdrd → H2O + dCTP + trdox  (cytosol)
   Genes: DESRU_RS14630 and DESRU_RS16775
   KEGG R02022

4. ATP:dCDP phosphotransferase, EC 2.7.4.6
   ATP + dCDP ⇌ ADP + dCTP  (cytosol)
   Genes: DESRU_RS01020
   KEGG R02326

5. NADPH:oxidized-thioredoxin oxidoreductase, EC 1.6.4.5, 1.8.1.9
   NADPH + H+ + trdox ⇌ NADP + trdrd  (cytosol)
   Genes: DESRU_RS10600 and DESRU_RS11250 and DESRU_RS11470
   KEGG R02016

6. 2'-Deoxyuridine 5'-triphosphate:oxydized-thioredoxin 2'-oxidoreductase, EC 1.17.4.2
   UTP + trdrd → H2O + dUTP + trdox  (cytosol)
   Genes: DESRU_RS14630 and DESRU_RS16775
   KEGG R02023

7. ATP:dUDP phosphotransferase, EC 2.7.4.6
   ATP + dUDP ⇌ ADP + dUTP  (cytosol)
   Genes: DESRU_RS01020
   KEGG R02331

8. dUTP nucleotidohydrolase, EC 3.6.1.19, 3.6.1.23
   H2O + dUTP → PPi + 2 H+ + dUMP  (cytosol)
   Genes: DESRU_RS17190
   KEGG R02100

9. 2'-Deoxyuridine 5'-monophosphate phosphohydrolase, EC 3.1.3.5
   H2O + dUMP → Phosphate + Deoxyuridine  (cytosol)
   Genes: DESRU_RS11205
   KEGG R02102

10. deoxyuridine:orthophosphate 2-deoxy-D-ribosyltransferase, EC 2.4.2.1, 2.4.2.23, 2.4.2.3
   Phosphate + Deoxyuridine ⇌ Uracil + deoxyribose-1-phosphate  (cytosol)
   Genes: DESRU_RS13785 or DESRU_RS15325
   KEGG R02484

11. uracil hydro-lyase (adding D-ribose 5-phosphate;pseudouridine-5'-phosphate-forming), EC 3.2.-.-, 4.2.1.70
   Uracil + ribose-5-phosphate → H2O + Pseudouridine 5'-phosphate  (cytosol)
   Genes: (DESRU_RS01735 and DESRU_RS09670) or (DESRU_RS13510 and DESRU_RS11990)
   KEGG R01055

12. UMP:diphosphate phospho-alpha-D-ribosyltransferase, EC 2.4.2.9
   Uracil + PRPP → PPi + H+ + UMP  (cytosol)
   Genes: DESRU_RS13705 and DESRU_RS11835
   KEGG R00966

13. GTP:uridine 5'-phosphotransferase, EC 2.7.1.48
   GTP + Uridine ⇌ GDP + H+ + UMP  (cytosol)
   Genes: DESRU_RS00495
   KEGG R00968

14. ATP:uridine 5'-phosphotransferase, EC 2.7.1.48
   ATP + Uridine ⇌ ADP + H+ + UMP  (cytosol)
   Genes: DESRU_RS00495
   KEGG R00964

15. ITP:uridine 5'-phosphotransferase, EC 2.7.1.48
   ITP + Uridine ⇌ H+ + IDP + UMP  (cytosol)
   Genes: DESRU_RS00495
   KEGG R00970

16. ITP:cytidine 5'-phosphotransferase, EC 2.7.1.48
   ITP + Cytidine ⇌ CMP + H+ + IDP  (cytosol)
   Genes: DESRU_RS14945
   KEGG R00962

17. Uridine:phosphate alpha-D-ribosyltransferase, EC 2.4.2.2, 2.4.2.3
   Phosphate + Uridine ⇌ Uracil + Ribose 1-phosphate  (cytosol)
   Genes: DESRU_RS15325
   KEGG R01876

18. Cytidine:orthophosphate alpha-D-ribosyltransferase, EC 2.4.2.2
   Phosphate + Cytidine ⇌ Cytosine + Ribose 1-phosphate  (cytosol)
   Genes: DESRU_RS15325
   KEGG R02296

19. 5,10-methylenetetrahydrofolate,NADPH:dUMP C-methyltransferase, EC 2.1.1.148
   5-10-Methylenetetrahydrofolate + dUMP + FADH2 → FAD + H+ + Tetrahydrofolate + dTMP  (cytosol)
   KEGG R06613

20. ATP:dTMP phosphotransferase, EC 2.7.4.12, 2.7.4.13, 2.7.4.9
   ATP + H+ + dTMP ⇌ ADP + dTDP  (cytosol)
   Genes: DESRU_RS00590
   KEGG R02094

21. ATP:dTDP phosphotransferase, EC 2.7.4.6
   ATP + dTDP ⇌ ADP + TTP  (cytosol)
   Genes: DESRU_RS01020
   KEGG R02093

22. UTP:ammonia ligase(ADP-forming), EC 6.3.4.2
   ATP + NH3 + UTP ⇌ ADP + Phosphate + CTP + 2 H+  (cytosol)
   Genes: DESRU_RS18730
   KEGG R00571

23. ATP:dCMP phosphotransferase, EC 2.7.4.14, 2.7.4.25
   ATP + H+ + dCMP ⇌ ADP + dCDP  (cytosol)
   Genes: DESRU_RS14945
   KEGG R01665

24. dCMP aminohydrolase, EC 3.5.4.12
   H2O + H+ + dCMP → NH3 + dUMP  (cytosol)
   Genes: DESRU_RS18630
   KEGG R01663

25. Orotidine-5'-phosphate:diphosphate phospho-alpha-D-ribosyl-transferase, EC 2.4.2.10
   PRPP + Orotate → PPi + H+ + Orotidylic acid  (cytosol)
   Genes: DESRU_RS11790
   KEGG R01870

26. orotidine-5'-phosphate carboxy-lyase (UMP-forming), EC 4.1.1.23
   H+ + Orotidylic acid → CO2 + UMP  (cytosol)
   Genes: DESRU_RS11800
   KEGG R00965

27. (S)-Dihydroorotate amidohydrolase, EC 3.5.2.3
   H2O + S-Dihydroorotate ⇌ H+ + N-Carbamoyl-L-aspartate  (cytosol)
   Genes: DESRU_RS11825
   KEGG R01993

28. GTP:cytidine 5'-phosphotransferase, EC 2.7.1.-, 2.7.1.48
   GTP + Cytidine ⇌ GDP + CMP + H+  (cytosol)
   Genes: DESRU_RS00495
   KEGG R00517

29. hydrogen-carbonate:L-glutamine amido-ligase (ADP-forming, carbamate-phosphorylating), EC 6.3.5.5
   H2O + 2 ATP + L-Glutamine + H2CO3 → 2 ADP + Phosphate + L-Glutamate + 2 H+ + Carbamoylphosphate  (cytosol)
   Genes: DESRU_RS01830 and DESRU_RS11815 and DESRU_RS11820
   KEGG R00575

30. Carbamoyl-phosphate:L-aspartate carbamoyltransferase, EC 2.1.3.2
   L-Aspartate + Carbamoylphosphate → Phosphate + H+ + N-Carbamoyl-L-aspartate  (cytosol)
   Genes: DESRU_RS11830
   KEGG R01397

31. ATP:cytidine 5'-phosphotransferase, EC 2.7.1.-, 2.7.1.213, 2.7.1.48
   ATP + Cytidine ⇌ ADP + CMP + H+  (cytosol)
   Genes: DESRU_RS00495
   KEGG R00513

32. Deoxycytidine aminohydrolase, EC 3.5.4.14, 3.5.4.5
   H2O + H+ + Deoxycytidine → NH3 + Deoxyuridine  (cytosol)
   Genes: DESRU_RS05870
   KEGG R02485

33. Cytidine aminohydrolase, EC 3.5.4.5
   H2O + H+ + Cytidine ⇌ NH3 + Uridine  (cytosol)
   Genes: DESRU_RS05870
   KEGG R01878

34. ATP:UDP phosphotransferase, EC 2.7.4.6
   ATP + UDP ⇌ ADP + UTP  (cytosol)
   Genes: DESRU_RS01020
   KEGG R00156

35. UTP:L-glutamine amido-ligase (ADP-forming), EC 6.3.4.2
   H2O + ATP + L-Glutamine + UTP → ADP + Phosphate + L-Glutamate + CTP + 2 H+  (cytosol)
   Genes: DESRU_RS18730
   KEGG R00573

36. UTP:cytidine 5'-phosphotransferase, EC 2.7.1.48
   UTP + Cytidine ⇌ UDP + CMP + H+  (cytosol)
   Genes: DESRU_RS00495
   KEGG R00516

Genes: DESRU_RS14945, DESRU_RS01020, DESRU_RS14630, DESRU_RS16775, DESRU_RS11800, DESRU_RS18630, DESRU_RS11790, DESRU_RS11825, DESRU_RS00495, DESRU_RS01735, DESRU_RS09670, DESRU_RS13510, DESRU_RS11990, DESRU_RS13705, DESRU_RS11835, DESRU_RS18730, DESRU_RS11830, DESRU_RS01830, DESRU_RS11815, DESRU_RS11820, DESRU_RS15325, DESRU_RS05870, DESRU_RS11205, DESRU_RS13785, DESRU_RS17190, DESRU_RS00590, DESRU_RS10600, DESRU_RS11250, DESRU_RS11470

Subsystem: Pyrimidine metabolism